One subsystem of Hyphomicrobium-nitrativorans (paromita98/RECONSTRUCTION-OF-GENOME-SCALE-METABOLIC-MODEL), a genome-scale metabolic model of Hyphomicrobium nitrativorans: 4 reactions.

1. L-Alanine:2-oxoglutarate aminotransferase, EC 2.6.1.2
   2-Oxoglutarate + L-Alanine ⇌ Pyruvate + L-Glutamate  (cytosol)

2. pyruvate ferredoxin oxidoreductase, EC 1.2.7.1, 1.2.7.2
   CO2 + H+ + Acetyl-CoA + 2 Reducedferredoxin ⇌ Pyruvate + CoA + 2 Oxidizedferredoxin  (cytosol)

3. PDH2, EC 1.2.7.1, 1.2.7.2
   Pyruvate + 2 H+ + CoA + FMN → CO2 + Acetyl-CoA + FMNH2  (cytosol)

4. 2-oxobutanoate:ferredoxin 2-oxidoreductase (CoA-propionylating), EC 1.2.7.1, 1.2.7.2
   CoA + 2-Oxobutyrate + 2 Oxidizedferredoxin → CO2 + H+ + Propionyl-CoA + 2 Reducedferredoxin  (cytosol)

Subsystem: PWY-8189